AGORA2 Staphylococcus epidermidis VCU041: Purine catabolism
Organism: Staphylococcus epidermidis VCU041
13 reactions and 15 genes.

1. 5aizc decarboxylase, EC 4.1.1.21
   5-amino-1-(5-phospho-D-ribosyl)imidazole-4-carboxylate + H+ -> 5-amino-1-(5-phospho-D-ribosyl)imidazole + CO2  (cytosol)
   Genes: (SEVCU041_RS09060 and SEVCU041_RS09065) or SEVCU041_RS09065 or SEVCU041_RS09060
   MetaNetX MNXR81638

2. 5-Hydroxyisourate amidohydrolase
   5-Hydroxyisourate + H2O <-> 5-Hydroxy-2-oxo-4-ureido-2,5-dihydro-1H-imidazole-5-carboxylate + H+  (cytosol)
   Genes: EQW00_RS08235 or SEVCU041_RS02585

3. adenosine hydrolase, EC 3.2.2.8
   Adenosine + H2O -> Adenine + D-ribose  (cytosol)
   Genes: SEVCU041_RS09025
   MetaNetX MNXR68287

4. Purine-Nucleoside Phosphorylase (Deoxyadenosine), EC 2.4.2.1
   2-deoxyadenosine + phosphate <-> 2-Deoxy-D-ribose 1-phosphate + Adenine  (cytosol)
   Genes: SEVCU041_RS08585 or WP_002440540.1
   Rhea 27745; KEGG R02557; MetaNetX MNXR103344

5. Purine-Nucleoside Phosphorylase (Deoxyguanosine), EC 2.4.2.1, 2.4.2.4
   Deoxyguanosine + phosphate <-> 2-Deoxy-D-ribose 1-phosphate + Guanine  (cytosol)
   Genes: SEVCU041_RS08585 or WP_002440540.1
   Rhea 27741; KEGG R01969; MetaNetX MNXR103346

6. Purine-Nucleoside Phosphorylase (Deoxyinosine), EC 2.4.2.1, 2.4.2.4
   Deoxyinosine + phosphate <-> 2-Deoxy-D-ribose 1-phosphate + Hypoxanthine  (cytosol)
   Genes: SEVCU041_RS08585 or WP_002440540.1
   Rhea 27753; KEGG R02748; MetaNetX MNXR103348

7. Purine-Nucleoside Phosphorylase (Inosine), EC 2.4.2.1, 2.4.2.15
   Inosine + phosphate <-> Hypoxanthine + alpha-D-Ribose 1-phosphate  (cytosol)
   Genes: SEVCU041_RS08585 or WP_002440540.1
   Rhea 27649; KEGG R01863; MetaNetX MNXR103347

8. Purine nucleoside:orthophosphate ribosyltransferase
   Nebularine + phosphate <-> Purine + alpha-D-Ribose 1-phosphate  (cytosol)
   Genes: WP_002440540.1

9. Purine-Nucleoside Phosphorylase (Guanosine), EC 2.4.2.1, 2.4.2.15
   Guanosine + phosphate <-> Guanine + alpha-D-Ribose 1-phosphate  (cytosol)
   Genes: SEVCU041_RS08585 or WP_002440540.1
   Rhea 13236; KEGG R02147; MetaNetX MNXR103345

10. Urate-3-ribonucleoside:orthophosphate D-ribosyltransferase
   phosphate + Urate-3-ribonucleoside <-> alpha-D-Ribose 1-phosphate + Urate  (cytosol)
   Genes: SEVCU041_RS08595 or WP_002440546.1

11. Allantoate amidinohydrolase, EC 3.5.3.4
   allantoate + H2O <-> (-)-Ureidoglycolate + Urea  (cytosol)
   Genes: hutG
   MetaNetX MNXR665

12. xanthine phosphoribosyltransferase, EC 2.4.2.22, 2.4.2.8
   5-Phospho-alpha-D-ribose 1-diphosphate + Xanthine -> Diphosphate + Xanthosine 5-phosphate  (cytosol)
   Genes: 904320.3.1702.peg
   KEGG R02142; MetaNetX MNXR105243

13. Xanthine phosphoribosyltransferase, reversible, EC 2.4.2.22, 2.4.2.8
   Diphosphate + Xanthosine 5-phosphate <-> 5-Phospho-alpha-D-ribose 1-diphosphate + Xanthine  (cytosol)
   Genes: (SEVCU041_RS10055 or hpt) or (SEVCU041_RS03770 or xpt)
   MetaNetX MNXR70076

Genes: SEVCU041_RS09060, SEVCU041_RS09065, EQW00_RS08235, SEVCU041_RS02585, SEVCU041_RS09025, hutG, WP_002440540.1, SEVCU041_RS08585, SEVCU041_RS08595, WP_002440546.1, 904320.3.1702.peg, SEVCU041_RS10055, hpt, SEVCU041_RS03770, xpt